Transport, Inner Membrane in an organism or community that the file does not name
Subsystem of model (Unsaif/metabolic_modelling_advancements), a genome-scale metabolic model of an organism or community that the file does not name. It holds 65 reactions and 16 genes.
The model file names no subsystems; reactions are grouped by the subsystem or pathway that their identifiers have in BiGG, VMH, KEGG or MetaCyc, so a group may be only a fragment of its pathway.

- 1,2-Diacyl-sn-glycerol (didodecanoyl, n-C12:0) [periplasm] => 1,2-Diacyl-sn-glycerol (didodecanoyl, n-C12:0) [cytosol]. 1,2 diacylglycerol transport via flipping (periplasm to cytoplasm, n-C12:0), no gene assigned.
- 1,2-Diacyl-sn-glycerol (ditetradecanoyl, n-C14:0) [periplasm] => 1,2-Diacyl-sn-glycerol (ditetradecanoyl, n-C14:0) [cytosol]. 1,2 diacylglycerol transport via flipping (periplasm to cytoplasm, n-C14:0), no gene assigned.
- 1,2-Diacyl-sn-glycerol (ditetradec-7-enoyl, n-C14:1) [periplasm] => 1,2-Diacyl-sn-glycerol (ditetradec-7-enoyl, n-C14:1) [cytosol]. 1,2 diacylglycerol transport via flipping (periplasm to cytoplasm, n-C14:1), no gene assigned.
- 1,2-Diacyl-sn-glycerol (dihexadec-9-enoyl, n-C16:1) [periplasm] => 1,2-Diacyl-sn-glycerol (dihexadec-9-enoyl, n-C16:1) [cytosol]. 1,2 diacylglycerol transport via flipping (periplasm to cytoplasm, n-C16:1), no gene assigned.
- 1,2-Diacyl-sn-glycerol (dioctadecanoyl, n-C18:0) [periplasm] => 1,2-Diacyl-sn-glycerol (dioctadecanoyl, n-C18:0) [cytosol]. 1,2 diacylglycerol transport via flipping (periplasm to cytoplasm, n-C18:0), no gene assigned.
- 1,2-Diacyl-sn-glycerol (dioctadec-11-enoyl, n-C18:1) [periplasm] => 1,2-Diacyl-sn-glycerol (dioctadec-11-enoyl, n-C18:1) [cytosol]. 1,2 diacylglycerol transport via flipping (periplasm to cytoplasm, n-C18:1), no gene assigned.
- 2-Acyl-sn-glycero-3-phosphoethanolamine (n-C12:0) [periplasm] => 2-Acyl-sn-glycero-3-phosphoethanolamine (n-C12:0) [cytosol]. 2-Acyl-sn-glycero-3-phosphoethanolamine (n-C12:0) transporter via facilitated diffusion (periplasm), no gene assigned.
- 2-Acyl-sn-glycero-3-phosphoethanolamine (n-C14:0) [periplasm] => 2-Acyl-sn-glycero-3-phosphoethanolamine (n-C14:0) [cytosol]. 2-Acyl-sn-glycero-3-phosphoethanolamine (n-C14:0) transporter via facilitated diffusion (periplasm), no gene assigned.
- 2-Acyl-sn-glycero-3-phosphoethanolamine (n-C14:1) [periplasm] => 2-Acyl-sn-glycero-3-phosphoethanolamine (n-C14:1) [cytosol]. 2-Acyl-sn-glycero-3-phosphoethanolamine (n-C14:1) transporter via facilitated diffusion (periplasm), no gene assigned.
- 2-Acyl-sn-glycero-3-phosphoethanolamine (n-C16:0) [periplasm] => 2-Acyl-sn-glycero-3-phosphoethanolamine (n-C16:0) [cytosol]. 2-Acyl-sn-glycero-3-phosphoethanolamine (n-C16:0) transporter via facilitated diffusion (periplasm), no gene assigned.
- 2-Acyl-sn-glycero-3-phosphoethanolamine (n-C16:1) [periplasm] => 2-Acyl-sn-glycero-3-phosphoethanolamine (n-C16:1) [cytosol]. 2-Acyl-sn-glycero-3-phosphoethanolamine (n-C16:1) transporter via facilitated diffusion (periplasm), no gene assigned.
- 2-Acyl-sn-glycero-3-phosphoethanolamine (n-C18:0) [periplasm] => 2-Acyl-sn-glycero-3-phosphoethanolamine (n-C18:0) [cytosol]. 2-Acyl-sn-glycero-3-phosphoethanolamine (n-C18:0) transporter via facilitated diffusion (periplasm), no gene assigned.
- 2-Acyl-sn-glycero-3-phosphoethanolamine (n-C18:1) [periplasm] => 2-Acyl-sn-glycero-3-phosphoethanolamine (n-C18:1) [cytosol]. 2-Acyl-sn-glycero-3-phosphoethanolamine (n-C18:1) transporter via facilitated diffusion (periplasm), no gene assigned.
- 2-Acyl-sn-glycero-3-phosphoglycerol (n-C12:0) [periplasm] => 2-Acyl-sn-glycero-3-phosphoglycerol (n-C12:0) [cytosol]. 2-Acyl-sn-glycero-3-phosphoglycerol (n-C12:0) transporter via facilitated diffusion (periplasm), no gene assigned.
- 2-Acyl-sn-glycero-3-phosphoglycerol (n-C14:0) [periplasm] => 2-Acyl-sn-glycero-3-phosphoglycerol (n-C14:0) [cytosol]. 2-Acyl-sn-glycero-3-phosphoglycerol (n-C14:0) transporter via facilitated diffusion (periplasm), no gene assigned.
- 2-Acyl-sn-glycero-3-phosphoglycerol (n-C14:1) [periplasm] => 2-Acyl-sn-glycero-3-phosphoglycerol (n-C14:1) [cytosol]. 2-Acyl-sn-glycero-3-phosphoglycerol (n-C14:1) transporter via facilitated diffusion (periplasm), no gene assigned.
- 2-Acyl-sn-glycero-3-phosphoglycerol (n-C16:0) [periplasm] => 2-Acyl-sn-glycero-3-phosphoglycerol (n-C16:0) [cytosol]. 2-Acyl-sn-glycero-3-phosphoglycerol (n-C16:0) transporter via facilitated diffusion (periplasm), no gene assigned.
- 2-Acyl-sn-glycero-3-phosphoglycerol (n-C16:1) [periplasm] => 2-Acyl-sn-glycero-3-phosphoglycerol (n-C16:1) [cytosol]. 2-Acyl-sn-glycero-3-phosphoglycerol (n-C16:1) transporter via facilitated diffusion (periplasm), no gene assigned.
- 2-Acyl-sn-glycero-3-phosphoglycerol (n-C18:0) [periplasm] => 2-Acyl-sn-glycero-3-phosphoglycerol (n-C18:0) [cytosol]. 2-Acyl-sn-glycero-3-phosphoglycerol (n-C18:0) transporter via facilitated diffusion (periplasm), no gene assigned.
- 2-Acyl-sn-glycero-3-phosphoglycerol (n-C18:1) [periplasm] => 2-Acyl-sn-glycero-3-phosphoglycerol (n-C18:1) [cytosol]. 2-Acyl-sn-glycero-3-phosphoglycerol (n-C18:1) transporter via facilitated diffusion (periplasm), no gene assigned.
- H+ [periplasm] + 4-Hydroxyphenylacetate [periplasm] => H+ [cytosol] + 4-Hydroxyphenylacetate [cytosol]. 4 hydroxyphenylacetate transport in via proton symport periplasm, encoded by NP_215307.1.
- L-Arginine [cytosol] + H+ [periplasm] => H+ [cytosol] + L-Arginine [periplasm]. L-arginine transport out via proton antiport (cytoplasm to periplasm), encoded by NP_215002.1 or NP_216502.1.
- Arsenite [cytosol] + Sodium [periplasm] => Sodium [cytosol] + Arsenite [periplasm]. Arsenite transporter via sodium antiport (periplasm), encoded by NP_217159.1.
- ATP [cytosol] + H2O [cytosol] + Calcium [periplasm] => ADP [cytosol] + Calcium [cytosol] + H+ [cytosol] + Phosphate [cytosol]. Calcium transport via ABC system (periplasm) (EC 3.6.3.8), encoded by NP_215423.1 or NP_216513.1.
- Choline [periplasm] + H+ [periplasm] => Choline [cytosol] + H+ [cytosol]. Choline transport via proton symport (periplasm), encoded by NP_215432.1.
- CO2 [periplasm] <=> CO2 [cytosol]. CO2 transporter via diffusion (periplasm), spontaneous (no gene).
- L-Carnitine [periplasm] + H+ [periplasm] <=> L-Carnitine [cytosol] + H+ [cytosol]. L-carnitine outward transport (H+ antiport), no gene assigned.
- Ethanol [periplasm] <=> Ethanol [cytosol]. Ethanol reversible transport via diffusion (periplasm), spontaneous (no gene).
- GTP [cytosol] + H2O [cytosol] + Fe2+ [periplasm] => Fe2+ [cytosol] + GDP [cytosol] + H+ [cytosol] + Phosphate [cytosol]. Iron (II) transport via ABC system (GTP) (periplasm), encoded by YP_177873.1.
- GTP [cytosol] + H2O [cytosol] + Fe3+ [periplasm] => Fe3+ [cytosol] + GDP [cytosol] + H+ [cytosol] + Phosphate [cytosol]. Iron (III) transport via ABC system (GTP) (periplasm), encoded by YP_177873.1.
- ATP [cytosol] + Enterochelin [cytosol] + H2O [cytosol] => ADP [cytosol] + H+ [cytosol] + Phosphate [cytosol] + Enterochelin [periplasm]. Enterochelin transport2 via ABC system periplasm, encoded by NP_214708.1.
- Glycerol [cytosol] <=> Glycerol [periplasm]. Glycerol transport via channel (periplasm), spontaneous (no gene).
- H2O [periplasm] <=> H2O [cytosol]. H2O transport via diffusion (periplasm), spontaneous (no gene).
- L-Lysine [cytosol] + H+ [periplasm] => H+ [cytosol] + L-Lysine [periplasm]. L-lysine transport out via proton antiport (cytoplasm to periplasm), encoded by NP_215002.1 or NP_216502.1.
- Methanol [periplasm] <=> Methanol [cytosol]. Methanol reversible transport via diffusion (periplasm), spontaneous (no gene).
- H+ [periplasm] + Mn2+ [periplasm] => H+ [cytosol] + Mn2+ [cytosol]. Manganese (Mn+2) transport in via proton symport (periplasm), encoded by YP_177767.1.
- ATP [cytosol] + H2O [cytosol] + Methanesulfonate [periplasm] => ADP [cytosol] + H+ [cytosol] + Methanesulfonate [cytosol] + Phosphate [cytosol]. Methanesulfonate transport via ABC system (periplasm), no gene assigned.
- Formate [cytosol] + Oxalate [periplasm] <=> Oxalate [cytosol] + Formate [periplasm]. Oxalate:Formate antiporter (periplasm), no gene assigned.
- ATP [cytosol] + H2O [cytosol] + 1,2-didodecanoyl-sn-glycerol 3-phosphate [cytosol] => ADP [cytosol] + H+ [cytosol] + Phosphate [cytosol] + 1,2-didodecanoyl-sn-glycerol 3-phosphate [periplasm]. Phosphatidate transport via ABC system (n-C12:0, periplasm), encoded by NP_215788.1.
- ATP [cytosol] + H2O [cytosol] + 1,2-ditetradecanoyl-sn-glycerol 3-phosphate [cytosol] => ADP [cytosol] + H+ [cytosol] + Phosphate [cytosol] + 1,2-ditetradecanoyl-sn-glycerol 3-phosphate [periplasm]. Phosphatidate transport via ABC system (n-C14:0, periplasm), encoded by NP_215788.1.
- ATP [cytosol] + H2O [cytosol] + 1,2-ditetradec-7-enoyl-sn-glycerol 3-phosphate [cytosol] => ADP [cytosol] + H+ [cytosol] + Phosphate [cytosol] + 1,2-ditetradec-7-enoyl-sn-glycerol 3-phosphate [periplasm]. Phosphatidate transport via ABC system (n-C14:1, periplasm), encoded by NP_215788.1.
- ATP [cytosol] + H2O [cytosol] + 1,2-dihexadec-9-enoyl-sn-glycerol 3-phosphate [cytosol] => ADP [cytosol] + H+ [cytosol] + Phosphate [cytosol] + 1,2-dihexadec-9-enoyl-sn-glycerol 3-phosphate [periplasm]. Phosphatidate transport via ABC system (n-C16:1, periplasm), encoded by NP_215788.1.
- ATP [cytosol] + H2O [cytosol] + 1,2-dioctadecanoyl-sn-glycerol 3-phosphate [cytosol] => ADP [cytosol] + H+ [cytosol] + Phosphate [cytosol] + 1,2-dioctadecanoyl-sn-glycerol 3-phosphate [periplasm]. Phosphatidate transport via ABC system (n-C18:0, periplasm), encoded by NP_215788.1.
- ATP [cytosol] + H2O [cytosol] + 1,2-dioctadec-11-enoyl-sn-glycerol 3-phosphate [cytosol] => ADP [cytosol] + H+ [cytosol] + Phosphate [cytosol] + 1,2-dioctadec-11-enoyl-sn-glycerol 3-phosphate [periplasm]. Phosphatidate transport via ABC system (n-C18:1, periplasm), encoded by NP_215788.1.
- ATP [cytosol] + H2O [cytosol] + Phosphatidylethanolamine (didodecanoyl, n-C12:0) [cytosol] => ADP [cytosol] + H+ [cytosol] + Phosphate [cytosol] + Phosphatidylethanolamine (didodecanoyl, n-C12:0) [periplasm]. Phosphatidylethanolamine transport via ABC system (n-C12:0, periplasm), encoded by NP_215788.1 or NP_215789.1.
- ATP [cytosol] + H2O [cytosol] + Phosphatidylethanolamine (ditetradecanoyl, n-C14:0) [cytosol] => ADP [cytosol] + H+ [cytosol] + Phosphate [cytosol] + Phosphatidylethanolamine (ditetradecanoyl, n-C14:0) [periplasm]. Phosphatidylethanolamine transport via ABC system (n-C14:0, periplasm), encoded by NP_215788.1.
- ATP [cytosol] + H2O [cytosol] + Phosphatidylethanolamine (ditetradec-7-enoyl, n-C14:1) [cytosol] => ADP [cytosol] + H+ [cytosol] + Phosphate [cytosol] + Phosphatidylethanolamine (ditetradec-7-enoyl, n-C14:1) [periplasm]. Phosphatidylethanolamine transport via ABC system (n-C14:1, periplasm), encoded by NP_215788.1.
- ATP [cytosol] + H2O [cytosol] + Phosphatidylethanolamine (dihexadecanoyl, n-C16:0) [cytosol] => ADP [cytosol] + H+ [cytosol] + Phosphate [cytosol] + Phosphatidylethanolamine (dihexadecanoyl, n-C16:0) [periplasm]. Phosphatidylethanolamine transport via ABC system (n-C16:0, periplasm), encoded by NP_215788.1 or NP_215789.1.
- ATP [cytosol] + H2O [cytosol] + Phosphatidylethanolamine (dihexadec-9enoyl, n-C16:1) [cytosol] => ADP [cytosol] + H+ [cytosol] + Phosphate [cytosol] + Phosphatidylethanolamine (dihexadec-9enoyl, n-C16:1) [periplasm]. Phosphatidylethanolamine transport via ABC system (n-C16:1, periplasm), encoded by NP_215788.1 or NP_215789.1.
- ATP [cytosol] + H2O [cytosol] + Phosphatidylethanolamine (dioctadecanoyl, n-C18:0) [cytosol] => ADP [cytosol] + H+ [cytosol] + Phosphate [cytosol] + Phosphatidylethanolamine (dioctadecanoyl, n-C18:0) [periplasm]. Phosphatidylethanolamine transport via ABC system (n-C18:0, periplasm), encoded by NP_215788.1 or NP_215789.1.
- ATP [cytosol] + H2O [cytosol] + Phosphatidylethanolamine (dioctadec-11-enoyl, n-C18:1) [cytosol] => ADP [cytosol] + H+ [cytosol] + Phosphate [cytosol] + Phosphatidylethanolamine (dioctadec-11-enoyl, n-C18:1) [periplasm]. Phosphatidylethanolamine transport via ABC system (n-C18:1, periplasm), encoded by NP_215788.1 or NP_215789.1.
- ATP [cytosol] + H2O [cytosol] + Phosphatidylglycerol (didodecanoyl, n-C12:0) [cytosol] => ADP [cytosol] + H+ [cytosol] + Phosphate [cytosol] + Phosphatidylglycerol (didodecanoyl, n-C12:0) [periplasm]. Phosphatidylglycerol transport via ABC system (n-C12:0, periplasm), encoded by NP_215788.1.
- ATP [cytosol] + H2O [cytosol] + Phosphatidylglycerol (ditetradecanoyl, n-C14:0) [cytosol] => ADP [cytosol] + H+ [cytosol] + Phosphate [cytosol] + Phosphatidylglycerol (ditetradecanoyl, n-C14:0) [periplasm]. Phosphatidylglycerol transport via ABC system (n-C14:0, periplasm), encoded by NP_215788.1.
- ATP [cytosol] + H2O [cytosol] + Phosphatidylglycerol (ditetradec-7-enoyl, n-C14:1) [cytosol] => ADP [cytosol] + H+ [cytosol] + Phosphate [cytosol] + Phosphatidylglycerol (ditetradec-7-enoyl, n-C14:1) [periplasm]. Phosphatidylglycerol transport via ABC system (n-C14:1, periplasm), encoded by NP_215788.1.
- ATP [cytosol] + H2O [cytosol] + Phosphatidylglycerol (dihexadecanoyl, n-C16:0) [cytosol] => ADP [cytosol] + H+ [cytosol] + Phosphate [cytosol] + Phosphatidylglycerol (dihexadecanoyl, n-C16:0) [periplasm]. Phosphatidylglycerol transport via ABC system (n-C16:0, periplasm), encoded by NP_215788.1.
- ATP [cytosol] + H2O [cytosol] + Phosphatidylglycerol (dihexadec-9-enoyl, n-C16:1) [cytosol] => ADP [cytosol] + H+ [cytosol] + Phosphate [cytosol] + Phosphatidylglycerol (dihexadec-9-enoyl, n-C16:1) [periplasm]. Phosphatidylglycerol transport via ABC system (n-C16:1, periplasm), encoded by NP_215788.1.
- ATP [cytosol] + H2O [cytosol] + Phosphatidylglycerol (dioctadecanoyl, n-C18:0) [cytosol] => ADP [cytosol] + H+ [cytosol] + Phosphate [cytosol] + Phosphatidylglycerol (dioctadecanoyl, n-C18:0) [periplasm]. Phosphatidylglycerol transport via ABC system (n-C18:0, periplasm), encoded by NP_215788.1.
- ATP [cytosol] + H2O [cytosol] + Phosphatidylglycerol (dioctadec-11-enoyl, n-C18:1) [cytosol] => ADP [cytosol] + H+ [cytosol] + Phosphate [cytosol] + Phosphatidylglycerol (dioctadec-11-enoyl, n-C18:1) [periplasm]. Phosphatidylglycerol transport via ABC system (n-C18:1, periplasm), encoded by NP_215788.1.
- Sodium [periplasm] + Propionate (n-C3:0) [periplasm] => Sodium [cytosol] + Propionate (n-C3:0) [cytosol]. Na+/Propionate symporter (periplasm), no gene assigned.
- ATP [cytosol] + H2O [cytosol] + Salmochelin-S4 [cytosol] => ADP [cytosol] + H+ [cytosol] + Phosphate [cytosol] + Salmochelin-S4 [periplasm]. Salmochelin S4 transport via ABC system periplasm, encoded by NP_214708.1.
- ATP [cytosol] + H2O [cytosol] + Taurine [periplasm] => ADP [cytosol] + H+ [cytosol] + Phosphate [cytosol] + Taurine [cytosol]. Taurine transport via ABC system (periplasm) (EC 3.6.3.36), no gene assigned.
- H+ [periplasm] + Arsenate [periplasm] <=> Arsenate [cytosol] + H+ [cytosol]. Arsenate reversible transport via symport (periplasm), no gene assigned.
- Arsenate [cytosol] + Sodium [periplasm] => Sodium [cytosol] + Arsenate [periplasm]. Arsenate transporter via sodium antiport (periplasm), encoded by NP_217159.1.
- ATP [cytosol] + Reduced glutathione [cytosol] + H2O [cytosol] => ADP [cytosol] + H+ [cytosol] + Phosphate [cytosol] + Reduced glutathione [periplasm]. Glutathione export via ABC system (cytoplasm to periplasm), encoded by NP_215788.1.
- ATP [cytosol] + H2O [cytosol] + Reduced glutathione [periplasm] => ADP [cytosol] + Reduced glutathione [cytosol] + H+ [cytosol] + Phosphate [cytosol]. Reduced glutathione via ABC system (periplasm), encoded by NP_215799.1 and NP_218180.1 and NP_218181.1 and NP_218183.1.

Genes: NP_215307.1, NP_215002.1, NP_216502.1, NP_217159.1, NP_215423.1, NP_216513.1, NP_215432.1, YP_177873.1, NP_214708.1, NP_215788.1, NP_215799.1, NP_218180.1, NP_218181.1, NP_218183.1, YP_177767.1, NP_215789.1